threo-tetrahydrobiopterin biosynthesis in an organism or community that the file does not name
Subsystem of L_lactis_NZ9000 (DriesClose/Validation-PaRMMoSaHN), a genome-scale metabolic model of an organism or community that the file does not name. It holds 5 reactions and 1 gene.

1. GTP 7,8-8,9-dihydrolase, EC 3.5.4.16
   H2O + GTP -> 2 H+ + Formate + 7,8-Dihydroneopterin 3'-triphosphate  (cytosol)
   Genes: KDHFCO_07010

2. formamidopyrimidine nucleoside triphosphate amidohydrolase, EC 3.5.4.16
   H2O + Formamidopyrimidine nucleoside triphosphate <-> H+ + Formate + 2,5-Diaminopyrimidine nucleoside triphosphate  (cytosol)
   Genes: KDHFCO_07010

3. 2,5-Diaminopyrimidine nucleoside triphosphate mutase, EC 3.5.4.16
   2,5-Diaminopyrimidine nucleoside triphosphate <-> 2,5-Diamino-6-(5'-triphosphoryl-3',4'-trihydroxy-2'-oxopentyl)- amino-4-oxopyrimidine  (cytosol)
   Genes: KDHFCO_07010

4. 2-Amino-4-hydroxy-6-(erythro-1,2,3-trihydroxypropyl) dihydropteridine triphosphate hydrolase, EC 3.5.4.16
   2,5-Diamino-6-(5'-triphosphoryl-3',4'-trihydroxy-2'-oxopentyl)- amino-4-oxopyrimidine -> H2O + 7,8-Dihydroneopterin 3'-triphosphate  (cytosol)
   Genes: KDHFCO_07010

5. GTP 8,9-hydrolase, EC 3.5.4.16
   H2O + GTP -> H+ + Formamidopyrimidine nucleoside triphosphate  (cytosol)
   Genes: KDHFCO_07010